One subsystem of KBase model GCF_000017705.1, a genome-scale metabolic model of Vibrio campbellii ATCC BAA-1116: 13 reactions and 10 genes.
The model file names no subsystems; reactions are grouped by the subsystem or pathway that their identifiers have in BiGG, VMH, KEGG or MetaCyc, so a group may be only a fragment of its pathway.

1. dimethyallyl diphosphate:NADP+ oxidoreductase, EC 1.17.1.2
   NADPH + H+ + 1-Hydroxy-2-methyl-2-butenyl 4-diphosphate → H2O + NADP + DMAPP  (cytosol)
   Genes: VIBHAR_RS04655

2. Isopentenyl-diphosphate delta3-delta2-isomerase, EC 5.3.3.2
   Isopentenyldiphosphate ⇌ DMAPP  (cytosol)
   Genes: VIBHAR_RS22065 or VIBHAR_RS18260

3. Dimethylallyl-diphosphate:isopentenyl-diphosphate, EC 2.5.1.1
   Isopentenyldiphosphate + DMAPP → PPi + H+ + Geranyldiphosphate  (cytosol)
   Genes: VIBHAR_RS03775 and VIBHAR_RS05565

4. Geranyl-diphosphate:isopentenyl-diphosphate geranyltrans-transferase, EC 2.5.1.10
   Isopentenyldiphosphate + Geranyldiphosphate → PPi + H+ + Farnesyldiphosphate  (cytosol)
   Genes: VIBHAR_RS03775 and VIBHAR_RS05565

5. trans,trans-Farnesyl-diphosphate:isopentenyl-diphosphate farnesyltranstransferase, EC 2.5.1.29
   Isopentenyldiphosphate + Farnesyldiphosphate → PPi + H+ + Geranylgeranyl diphosphate  (cytosol)
   Genes: VIBHAR_RS03775

6. Undecaprenyl diphosphate synthase, EC 2.5.1.31
   8 Isopentenyldiphosphate + Farnesyldiphosphate ⇌ 8 PPi + 8 H+ + Bactoprenyl diphosphate  (cytosol)
   Genes: VIBHAR_RS15105

7. 1-Deoxy-D-xylulose-5-phosphate isomeroreductase, EC 1.1.1.267
   NADP + 2-C-methyl-D-erythritol4-phosphate ⇌ NADPH + H+ + 1-deoxy-D-xylulose5-phosphate  (cytosol)
   Genes: VIBHAR_RS15095

8. 1-hydroxy-2-methyl-2-(E)-butenyl 4-diphosphate reductase (dmpp), EC 1.17.1.2
   NADH + H+ + 1-Hydroxy-2-methyl-2-butenyl 4-diphosphate → H2O + NAD + DMAPP  (cytosol)
   Genes: VIBHAR_RS04655

9. isopentenyl-diphosphate:NAD+ oxidoreductase, EC 1.17.1.2
   NADH + H+ + 1-Hydroxy-2-methyl-2-butenyl 4-diphosphate → H2O + NAD + Isopentenyldiphosphate  (cytosol)
   Genes: VIBHAR_RS04655

10. CTP: 2-C-Methyl-D-erythritol 4-phosphate cytidylyltransferase, EC 2.7.7.60
   CTP + 2-C-methyl-D-erythritol4-phosphate ⇌ PPi + 4--cytidine5-diphospho-2-C-methyl-D-erythritol  (cytosol)
   Genes: VIBHAR_RS16490

11. ATP:4-(Cytidine 5'-diphospho)-2-C-methyl-D-erythritol 2-phosphotransferase, EC 2.7.1.148
   ATP + 4--cytidine5-diphospho-2-C-methyl-D-erythritol ⇌ ADP + H+ + 2-phospho-4--cytidine5-diphospho-2-C-methyl-D-erythritol  (cytosol)
   Genes: VIBHAR_RS05900

12. 2-Phospho-4-(cytidine 5'-diphospho)-2-C-methyl-D-erythritol CMP-lyase (cyclizing), EC 4.6.1.12
   2-phospho-4--cytidine5-diphospho-2-C-methyl-D-erythritol ⇌ CMP + 2-C-methyl-D-erythritol2-4-cyclodiphosphate  (cytosol)
   Genes: VIBHAR_RS16485

13. isopentenyl-diphosphate:NAD(P)+ oxidoreductase, EC 1.17.1.2
   NADPH + H+ + 1-Hydroxy-2-methyl-2-butenyl 4-diphosphate → H2O + NADP + Isopentenyldiphosphate  (cytosol)
   Genes: VIBHAR_RS04655

Genes: VIBHAR_RS04655, VIBHAR_RS03775, VIBHAR_RS15095, VIBHAR_RS22065, VIBHAR_RS18260, VIBHAR_RS16485, VIBHAR_RS05900, VIBHAR_RS16490, VIBHAR_RS05565, VIBHAR_RS15105

Subsystem: Terpenoid backbone biosynthesis